# Starch and sucrose metabolism - Mycobacterium sp. JLS
KEGG pathway mjl00500
Organism: Mycobacterium sp. JLS (Prokaryotes > Bacteria > Actinomycetota > Mycobacterium)
Genes are placed on KEGG's reference pathway by orthology. The organism may not use every step.
Class: Metabolism > Carbohydrate metabolism

Glycogen biosynthesis, glucose-1P => glycogen/starch (module M00854, complete in this genome)
(1) D-Glucose 1-phosphate => UDP-glucose. UTP + D-Glucose 1-phosphate <=> Diphosphate + UDP-glucose (R00289, EC 2.7.7.9). Catalysed by UTP--glucose-1-phosphate uridylyltransferase: Mjls_4668.
(2) UDP-glucose => Amylose. UDP-glucose + Amylose <=> UDP + Amylose (R00292, EC 2.4.1.11). Catalysed by glycogen synthase: Mjls_1847.
(3) From the substrate of step 1: D-Glucose 1-phosphate => ADP-glucose. ATP + D-Glucose 1-phosphate <=> Diphosphate + ADP-glucose (R00948, EC 2.7.7.27). Catalysed by glucose-1-phosphate adenylyltransferase: Mjls_4230.
(4) ADP-glucose => Amylose. Reaction R02421. No gene is listed for this step.
(5) Amylose <=> Starch (R02110, EC 2.4.1.18). Catalysed by 1,4-alpha-glucan branching enzyme: Mjls_3847; 1,4-alpha-glucan branching enzyme: Mjls_1848.

Trehalose biosynthesis, D-glucose-1P => trehalose (module M00565, partly present)
(1) D-Glucose 1-phosphate => ADP-glucose. Reaction R00948 (Mjls_4230), as in step 3 of module M00854.
(2) ADP-glucose => Amylose. Reaction R02421. No gene is listed for this step.
(3) Amylose => Starch. Reaction R02110 (Mjls_3847, Mjls_1848), as in step 5 of module M00854.
(4) Starch => Maltodextrin. Starch + n H2O <=> (n+1) Maltodextrin (R11261, EC 3.2.1.68). Catalysed by isoamylase: Mjls_5495, Mjls_3097.
(5) Maltodextrin <=> 1-alpha-D-[(1->4)-alpha-D-Glucosyl](n-1)-alpha-D-glucopyranoside (R01824, EC 5.4.99.15). Catalysed by (1->4)-alpha-D-glucan 1-alpha-D-glucosylmutase: Mjls_3098.
(6) 1-alpha-D-[(1->4)-alpha-D-Glucosyl](n-1)-alpha-D-glucopyranoside => alpha,alpha-Trehalose. 1-alpha-D-[(1->4)-alpha-D-Glucosyl](n-1)-alpha-D-glucopyranoside + H2O <=> alpha,alpha-Trehalose + Maltodextrin (R11256, EC 3.2.1.141). Catalysed by maltooligosyltrehalose trehalohydrolase: Mjls_3099.

Glycogen degradation, glycogen => glucose-6P (module M00855, partly present)
(1) Starch => D-Glucose 1-phosphate. Starch + Orthophosphate <=> Amylose + D-Glucose 1-phosphate (R02111, EC 2.4.1.1). Catalysed by glycogen phosphorylase: Mjls_3845; 4-alpha-glucanotransferase: Mjls_2899.
(2) D-Glucose 1-phosphate <=> D-Glucose 6-phosphate (R08639, EC 5.4.2.2). Catalysed by phosphoglucomutase: Mjls_1707.

Further reactions
D-Glucose => D-Glucose 6-phosphate. ATP + D-Glucose <=> ADP + D-Glucose 6-phosphate (R00299, EC 2.7.1.2). Catalysed by glucokinase: Mjls_0993.
alpha,alpha-Trehalose => D-Glucose. alpha,alpha-Trehalose + H2O <=> 2 D-Glucose (R00010, EC 3.2.1.28). Catalysed by alpha,alpha-trehalase: Mjls_3418; alpha,alpha-trehalase: Mjls_3497.
D-Glucose 6-phosphate <=> D-Fructose 6-phosphate (R00771, EC 5.3.1.9). Catalysed by glucose-6-phosphate isomerase: Mjls_4714.
UDP-glucose + D-Glucose 6-phosphate => alpha,alpha'-Trehalose 6-phosphate. UDP-glucose + alpha-D-Glucose 6-phosphate <=> UDP + alpha,alpha'-Trehalose 6-phosphate (R02737, EC 2.4.1.15). Catalysed by trehalose 6-phosphate synthase: Mjls_4992.
alpha,alpha'-Trehalose 6-phosphate => alpha,alpha-Trehalose. alpha,alpha'-Trehalose 6-phosphate + H2O <=> alpha,alpha-Trehalose + Orthophosphate (R02778, EC 3.1.3.12). Catalysed by trehalose 6-phosphate phosphatase: Mjls_5099.
D-Glucose 1-phosphate + ADP-glucose => alpha-Maltose 1-phosphate. ADP-glucose + D-Glucose 1-phosphate <=> ADP + alpha-Maltose 1-phosphate (R11530, EC 2.4.1.342). Catalysed by alpha-maltose-1-phosphate synthase: Mjls_4231.
alpha-Maltose 1-phosphate => Amylose. alpha-Maltose 1-phosphate + Amylose(n) <=> Orthophosphate + Amylose(n+2) (R09994, EC 2.4.99.16). Catalysed by starch synthase (maltosyl-transferring): Mjls_3846.
Cellulose => Cellodextrin. Cellulose + H2O <=> Cellulose + Cellodextrin (R11307, EC 3.2.1.4). Catalysed by endoglucanase: Mjls_5680.
Cellodextrin <=> Cellobiose (R11308, EC 3.2.1.4). Catalysed by endoglucanase: Mjls_5680.
Starch <=> Dextrin + Maltose (R02112, EC 3.2.1.1, 3.2.1.133). Catalysed by cyclomaltodextrinase / maltogenic alpha-amylase / neopullulanase: Mjls_2798; maltose alpha-D-glucosyltransferase / alpha-amylase: Mjls_5501.
Maltose => D-Glucose. Maltose + H2O <=> 2 D-Glucose (R00028, EC 3.2.1.20). Catalysed by alpha-glucosidase: Mjls_3616.
Maltose <=> alpha,alpha-Trehalose (R01557, EC 5.4.99.16). Catalysed by maltose alpha-D-glucosyltransferase / alpha-amylase: Mjls_5501.
Maltose => D-Glucose + Amylose. Amylose + n D-Glucose <=> n Maltose (R05196, EC 2.4.1.25). Catalysed by 4-alpha-glucanotransferase: Mjls_2899.
Maltose => alpha-Maltose 1-phosphate. ATP + Maltose <=> ADP + alpha-Maltose 1-phosphate (R09945, EC 2.7.1.175). Catalysed by maltokinase: Mjls_5500.
Cyclomaltodextrin => Maltodextrin. Cyclomaltodextrin + H2O <=> Maltodextrin (R03122, EC 3.2.1.54). Catalysed by cyclomaltodextrinase / maltogenic alpha-amylase / neopullulanase: Mjls_2798.
Maltodextrin => Maltose. Maltodextrin + H2O <=> Maltose (R11262, EC 3.2.1.1, 3.2.1.133). Catalysed by cyclomaltodextrinase / maltogenic alpha-amylase / neopullulanase: Mjls_2798; maltose alpha-D-glucosyltransferase / alpha-amylase: Mjls_5501.
Sucrose => D-Glucose + D-Fructose. Sucrose + H2O <=> D-Fructose + D-Glucose (R00801, EC 3.2.1.20). Catalysed by alpha-glucosidase: Mjls_3616.
D-Fructose => D-Fructose 6-phosphate. ATP + D-Fructose <=> ADP + D-Fructose 6-phosphate (R00760, EC 2.7.1.4). Catalysed by fructokinase: Mjls_4740.

Modules complete in this genome
Glycogen biosynthesis, glucose-1P => glycogen/starch (M00854)
